Fructose and mannose metabolism in Limosilactobacillus reuteri
Subsystem of Lactobacillus reuteri strain IRT (Tjmoutinho/Lactobacillus), a genome-scale metabolic model of Limosilactobacillus reuteri. It holds 7 reactions and 7 genes.
The model file names no subsystems; reactions are grouped by the subsystem or pathway that their identifiers have in BiGG, VMH, KEGG or MetaCyc, so a group may be only a fragment of its pathway.

1. D-Glucitol:NAD+ 2-oxidoreductase, EC 1.1.1.124, 1.1.1.138, 1.1.1.14
   NAD + Sorbitol <-> NADH + H+ + D-Fructose  (cytosol)
   Genes: 1598_.SBML_DOT__peg_._1907

2. ATP:D-fructose 1-phosphotransferase, EC 2.7.1.3
   ATP + D-Fructose <-> ADP + H+ + D-fructose-1-phosphate  (cytosol)
   Genes: 1598_.SBML_DOT__peg_._1658

3. ATP:D-fructose-1-phosphate 6-phosphotransferase, EC 2.7.1.56
   ATP + D-fructose-1-phosphate <-> ADP + H+ + D-fructose-1,6-bisphosphate  (cytosol)
   Genes: 1598_.SBML_DOT__peg_._1816

4. D-Fructose 1-phosphate D-glyceraldehyde-3-phosphate-lyase, EC 4.1.2.13
   D-fructose-1-phosphate <-> Glycerone-phosphate + D-Glyceraldehyde  (cytosol)
   Genes: 1598_.SBML_DOT__peg_._251

5. L-Rhamnulose-1-phosphate lactaldehyde-lyase, EC 4.1.2.19
   L-Rhamnulose 1-phosphate <-> Glycerone-phosphate + L-Lactaldehyde  (cytosol)
   Genes: 1598_.SBML_DOT__peg_._1725

6. ATP:D-glyceraldehyde 3-phosphotransferase, EC 2.7.1.28
   ATP + D-Glyceraldehyde <-> ADP + H+ + Glyceraldehyde3-phosphate  (cytosol)
   Genes: 1598_.SBML_DOT__peg_._659

7. D-Mannose 6-phosphate 1,6-phosphomutase, EC 5.4.2.8
   D-mannose-6-phosphate <-> D-Mannose1-phosphate  (cytosol)
   Genes: 1598_.SBML_DOT__peg_._397

Genes: 1598_.SBML_DOT__peg_._659, 1598_.SBML_DOT__peg_._1816, 1598_.SBML_DOT__peg_._1658, 1598_.SBML_DOT__peg_._251, 1598_.SBML_DOT__peg_._1907, 1598_.SBML_DOT__peg_._1725, 1598_.SBML_DOT__peg_._397